One subsystem of Path2Models BMID000000142637, a genome-scale metabolic model of Streptomyces sp. PAMC26508: 32 reactions and 62 genes.
The model assigns no subsystems; reactions are grouped by the KEGG pathway of their KEGG reaction, so a group may be only a fragment of its pathway. Arrows are two-way because the pipeline did not curate directions.

1. Acetyl-CoA:acetyl-CoA C-acetyltransferase, EC 2.3.1.16, 2.3.1.9
   CoA + acetoacetyl-CoA(4-) <=> 2 acetyl-CoA(4-)  (intracellular)
   Genes: F750_2910 or F750_3102 or F750_4896 or F750_5711 or F750_6188
   KEGG R00238

2. acetyl-CoA:enzyme N6-(dihydrolipoyl)lysine S-acetyltransferase, EC 2.3.1.12
   dihydrolipoylprotein + acetyl-CoA(4-) <=> CoA + [Dihydrolipoyllysine-residue acetyltransferase] S-acetyldihydrolipoyllysine  (intracellular)
   Genes: F750_0081 or F750_3504 or F750_3519 or F750_0079 or F750_0080 or F750_2038 or F750_2042 or F750_2239 or F750_3505 or F750_3506 or F750_3520 or F750_3521 or F750_4464 or F750_6601
   KEGG R02569

3. R03270, EC 1.2.4.1
   H(+) + [Dihydrolipoyllysine-residue acetyltransferase] S-acetyldihydrolipoyllysine + Thiamine diphosphate <=> 2-Hydroxyethyl-ThPP + Enzyme N6-(lipoyl)lysine  (intracellular)
   Genes: F750_0079 or F750_0080 or F750_2042 or F750_2239 or F750_3505 or F750_3506 or F750_3520 or F750_3521 or F750_0081 or F750_2038 or F750_3504 or F750_3519 or F750_4464 or F750_6601
   KEGG R03270

4. pyruvate:thiamin diphosphate acetaldehydetransferase (decarboxylating), EC 1.2.4.1, 2.2.1.6, 4.1.1.1
   H(+) + H(+) + pyruvate + Thiamine diphosphate <=> CO(2) + 2-Hydroxyethyl-ThPP  (intracellular)
   Genes: F750_0079 or F750_0080 or F750_2042 or F750_2239 or F750_3505 or F750_3506 or F750_3520 or F750_3521 or F750_2576 or F750_5008 or F750_5009 or F750_7004 or F750_0081 or F750_2038 or F750_3504 or F750_3519 or F750_4464 or F750_6601
   KEGG R00014

5. GTP:oxaloacetate carboxy-lyase (adding GTP;phosphoenolpyruvate-forming), EC 4.1.1.32
   H(+) + oxaloacetate + GTP <=> CO(2) + GDP(2-) + phosphoenolpyruvate  (intracellular)
   Genes: F750_4521 or F750_2970
   KEGG R00431

6. ITP:oxaloacetate carboxy-lyase (adding ITP; phosphoenolpyruvate-forming), EC 4.1.1.32, 4.1.1.49
   H(+) + CO(2) + phosphoenolpyruvate + IDP <=> ITP(3-) + oxaloacetate  (intracellular)
   Genes: F750_4521 or F750_2970
   KEGG R00726

7. (S)-malate:NAD+ oxidoreductase, EC 1.1.1.299, 1.1.1.37, 1.1.1.38
   H(+) + NADH(2-) + oxaloacetate <=> NAD(+) + (S)-malate  (intracellular)
   Genes: F750_4388
   KEGG R00342

8. (S)-malate hydro-lyase (fumarate-forming), EC 4.2.1.2
   H2O + fumarate(2-) <=> (S)-malate  (intracellular)
   Genes: F750_4583 or F750_4584
   KEGG R01082

9. (S)-malate:NAD+ oxidoreductase (decarboxylating), EC 1.1.1.38, 1.1.1.39, 1.1.1.40, 4.1.1.3
   NAD(+) + (S)-malate <=> NADH(2-) + CO(2) + pyruvate  (intracellular)
   Genes: F750_2781 or F750_4800
   KEGG R00214

10. phosphate:oxaloacetate carboxy-lyase (adding phosphate;phosphoenolpyruvate-forming), EC 4.1.1.31
   H(+) + oxaloacetate + phosphate <=> CO(2) + H2O + phosphoenolpyruvate  (intracellular)
   Genes: F750_2970 or F750_4521
   KEGG R00345

11. pyruvate:ubiquinone oxidoreductase, EC 1.2.5.1
   H2O + pyruvate + Ubiquinone <=> CO(2) + acetate + Ubiquinol  (intracellular)
   Genes: F750_5741
   KEGG R03145

12. ATP:acetate phosphotransferase, EC 2.7.2.1, 2.7.2.15
   acetyl phosphate(2-) + ADP <=> acetate + ATP  (intracellular)
   Genes: F750_4922
   KEGG R00315

13. ATP:acetate adenylyltransferase, EC 6.2.1.1
   H(+) + acetate + ATP <=> diphosphate(3-) + acetyl AMP  (intracellular)
   Genes: F750_0078 or F750_3321 or F750_5774
   KEGG R00316

14. acetyl adenylate:CoA acetyltransferase, EC 6.2.1.1
   H(+) + AMP + acetyl-CoA(4-) <=> CoA + acetyl AMP  (intracellular)
   Genes: F750_0078 or F750_3321 or F750_5774
   KEGG R00236

15. ATP:pyruvate,phosphate phosphotransferase, EC 2.7.9.1
   pyruvate + ATP + phosphate <=> H(+) + diphosphate(3-) + AMP + phosphoenolpyruvate  (intracellular)
   Genes: F750_2339
   KEGG R00206

16. ATP:pyruvate 2-O-phosphotransferase, EC 2.7.1.40
   pyruvate + ATP <=> H(+) + ADP + phosphoenolpyruvate  (intracellular)
   Genes: F750_1860 or F750_4921 or F750_2438 or F750_0092
   KEGG R00200

17. ATP:pyruvate,water phosphotransferase, EC 2.7.9.2
   H2O + pyruvate + ATP <=> 2 H(+) + AMP + phosphoenolpyruvate + phosphate  (intracellular)
   Genes: F750_0092 or F750_1860 or F750_4921
   KEGG R00199

18. NTP:pyruvate O2-phosphotransferase, EC 2.7.1.40
   pyruvate + ribonucleoside triphosphate <=> ribonucleoside diphosphate + phosphoenolpyruvate  (intracellular)
   Genes: F750_1860 or F750_4921 or F750_0092
   KEGG R02320

19. ATP:oxaloacetate carboxy-lyase (transphosphorylating;phosphoenolpyruvate-forming), EC 4.1.1.49
   CO(2) + ADP + phosphoenolpyruvate <=> ATP + oxaloacetate  (intracellular)
   Genes: F750_2970 or F750_4521
   KEGG R00341

20. (S)-malate:NADP+ oxidoreductase, EC 1.1.1.299, 1.1.1.82
   H(+) + oxaloacetate + NADPH <=> NADP(+) + (S)-malate  (intracellular)
   Genes: F750_4388
   KEGG R00343

21. acetyl-CoA:glyoxylate C-acetyltransferase (thioester-hydrolysing, carboxymethyl-forming), EC 2.3.3.9, 4.1.3.2
   H2O + acetyl-CoA(4-) + glyoxylate <=> H(+) + CoA + (S)-malate  (intracellular)
   Genes: F750_5810
   KEGG R00472

22. diphosphate:acetate phosphotransferase, EC 2.7.2.12
   acetyl phosphate(2-) + phosphate <=> diphosphate(3-) + acetate  (intracellular)
   Genes: F750_4922
   KEGG R00320

23. Acetyl phosphate phosphohydrolase, EC 3.6.1.7
   H2O + acetyl phosphate(2-) <=> H(+) + acetate + phosphate  (intracellular)
   Genes: F750_5123
   KEGG R00317

24. Acetate:CoA ligase (ADP-forming), EC 6.2.1.13
   CoA + acetate + ATP <=> acetyl-CoA(4-) + ADP + phosphate  (intracellular)
   Genes: F750_0078 or F750_3321 or F750_5774
   KEGG R00229

25. acetyl-CoA:3-methyl-2-oxobutanoate C-acetyltransferase (thioester-hydrolysing, carboxymethyl-forming), EC 2.3.3.13, 4.1.3.12
   H2O + acetyl-CoA(4-) + 3-methyl-2-oxobutanoate <=> H(+) + CoA + (2S)-2-isopropylmalate(2-)  (intracellular)
   Genes: F750_2355 or F750_5022
   KEGG R01213

26. acetyl-CoA:phosphate acetyltransferase, EC 2.3.1.8
   CoA + acetyl phosphate(2-) <=> acetyl-CoA(4-) + phosphate  (intracellular)
   Genes: F750_4923
   KEGG R00230

27. Acetyl-CoA:carbon-dioxide ligase (ADP-forming), EC 6.4.1.2
   H(+) + malonyl-CoA(5-) + ADP + phosphate <=> acetyl-CoA(4-) + ATP + bicarbonate  (intracellular)
   Genes: F750_2290 or F750_2604 or F750_4468
   KEGG R00742

28. Acetyl-CoA:formate C-acetyltransferase, EC 1.97.1.4, 2.3.1.54
   CoA + pyruvate <=> acetyl-CoA(4-) + formate  (intracellular)
   Genes: F750_0079 or F750_0080 or F750_0081 or F750_2038 or F750_2042 or F750_2239 or F750_3504 or F750_3505 or F750_3506 or F750_3519 or F750_3520 or F750_3521 or F750_4464 or F750_6601
   KEGG R00212

29. pyruvate:ferredoxin 2-oxidoreductase (CoA-acetylating), EC 1.2.7.-, 1.2.7.1
   H(+) + CO(2) + reduced ferredoxin + acetyl-CoA(4-) <=> CoA + oxidized ferredoxin + pyruvate  (intracellular)
   Genes: F750_0079 or F750_0080 or F750_0081 or F750_2038 or F750_2042 or F750_2239 or F750_3504 or F750_3505 or F750_3506 or F750_3519 or F750_3520 or F750_3521 or F750_4464 or F750_6601
   KEGG R01196

30. (R)-Lactate:NAD+ oxidoreductase, EC 1.1.1.28
   H(+) + NADH(2-) + pyruvate <=> (R)-lactate + NAD(+)  (intracellular)
   Genes: F750_1982
   KEGG R00704

31. enzyme N6-(dihydrolipoyl)lysine:NAD+ oxidoreductase, EC 1.8.1.4
   H(+) + NADH(2-) + Enzyme N6-(lipoyl)lysine <=> dihydrolipoylprotein + NAD(+)  (intracellular)
   Genes: F750_2038 or F750_4464 or F750_6601 or F750_2039 or F750_2040 or F750_4210 or F750_4211 or F750_4808 or F750_0079 or F750_0080 or F750_0081 or F750_2042 or F750_2239 or F750_3504 or F750_3505 or F750_3506 or F750_3519 or F750_3520 or F750_3521
   KEGG R07618

32. Succinate:ubiquinone oxidoreductase, EC 1.3.5.1
   succinate(2-) + Ubiquinone <=> Ubiquinol + fumarate(2-)  (intracellular)
   Genes: F750_4406 or F750_4407 or F750_4408 or F750_4409 or F750_6582 or F750_6583 or F750_6584 or F750_7034
   KEGG R02164

Genes: F750_0079, F750_0080, F750_2042, F750_2239, F750_3505, F750_3506, F750_3520, F750_3521, F750_2576, F750_5008, F750_5009, F750_7004, F750_0081, F750_2038, F750_3504, F750_3519, F750_4464, F750_6601, F750_1860, F750_4921, F750_2438, F750_0092, F750_2039, F750_2040, F750_4210, F750_4211, F750_4808, F750_4521, F750_2970, F750_4583, F750_4584, F750_4388, F750_2910, F750_3102, F750_4896, F750_5711, F750_6188, F750_2355, F750_5022, F750_4923, F750_4922, F750_2339, F750_1982, F750_2781, F750_4800, F750_5810, F750_5741, F750_0078, F750_3321, F750_5774, F750_2290, F750_2604, F750_4468, F750_5123, F750_4406, F750_4407, F750_4408, F750_4409, F750_6582, F750_6583, F750_6584, F750_7034

Subsystem: Pyruvate metabolism